Purine synthesis in Lachnospira nov ERR1022391
Subsystem of AGORA2 Lachnospira nov ERR1022391, a genome-scale metabolic model of Lachnospira nov ERR1022391, version 2.01. It holds 11 reactions and 9 genes.
Reactions are grouped by the subsystem they have in other AGORA2 strains.

reaction | equation | compartment | EC | gene rule | PMID
adenylsuccinate lyase | N6-(1,2-Dicarboxyethyl)-AMP <=> AMP + Fumarate | cytoplasm | 4.3.2.2 | ERR1022391.contigs.RAST.CDS.174 | -
adenylosuccinate lyase | (S)-2-[5-Amino-1-(5-phospho-D-ribosyl)imidazole-4-carboxamido]succinate <=> 5-Amino-1-(5-Phospho-D-ribosyl)imidazole-4-carboxamide + Fumarate | cytoplasm | 4.3.2.2 | ERR1022391.contigs.RAST.CDS.174 | -
Phosphoribosylaminoimidazolecarboxamide Formyltransferase | 10-Formyltetrahydrofolate + 5-Amino-1-(5-Phospho-D-ribosyl)imidazole-4-carboxamide <=> 5-Formamido-1-(5-phospho-D-ribosyl)imidazole-4-carboxamide + 5,6,7,8-Tetrahydrofolate | cytoplasm | 2.1.2.3 | ERR1022391.contigs.RAST.CDS.1250 and ERR1022391.contigs.RAST.CDS.1250 | -
IMP Cyclohydrolase | H2O + IMP <=> 5-Formamido-1-(5-phospho-D-ribosyl)imidazole-4-carboxamide | cytoplasm | 2.1.2.3, 3.5.4.10 | ERR1022391.contigs.RAST.CDS.1250 and ERR1022391.contigs.RAST.CDS.1250 | -
Glutamine Phosphoribosyldiphosphate Amidotransferase | L-glutamine + H2O + 5-Phospho-alpha-D-ribose 1-diphosphate => L-glutamate + Diphosphate + 5-Phospho-beta-D-ribosylamine | cytoplasm | 2.4.2.14 | ERR1022391.contigs.RAST.CDS.162 | -
phosphoribosylglycinamide synthetase | ATP + Glycine + 5-Phospho-beta-D-ribosylamine => ADP + N1-(5-Phospho-D-ribosyl)glycinamide + H+ + phosphate | cytoplasm | 6.3.4.13 | ERR1022391.contigs.RAST.CDS.3117 | -
phosphoribosylglycinamide formyltransferase, irreversible | 10-Formyltetrahydrofolate + N1-(5-Phospho-D-ribosyl)glycinamide => N2-Formyl-N1-(5-phospho-D-ribosyl)glycinamide + H+ + 5,6,7,8-Tetrahydrofolate | cytoplasm | 2.1.2.2 | ERR1022391.contigs.RAST.CDS.3118 | -
Phosphoribosylformylglycinamidine Synthase | ATP + N2-Formyl-N1-(5-phospho-D-ribosyl)glycinamide + L-glutamine + H2O => ADP + 2-(Formamido)-N1-(5-phospho-D-ribosyl)acetamidine + L-glutamate + H+ + phosphate | cytoplasm | 6.3.5.3 | ERR1022391.contigs.RAST.CDS.1650 and unknown gene and ERR1022391.contigs.RAST.CDS.1650 | -
phosphoribosylaminoimidazole synthase | ATP + 2-(Formamido)-N1-(5-phospho-D-ribosyl)acetamidine => ADP + 5-amino-1-(5-phospho-D-ribosyl)imidazole + 2 H+ + phosphate | cytoplasm | 6.3.3.1 | ERR1022391.contigs.RAST.CDS.3119 | -
Phosphoribosylaminoimidazole carboxylase | 5-amino-1-(5-phospho-D-ribosyl)imidazole + ATP + Bicarbonate => 5-amino-1-(5-phospho-D-ribosyl)imidazole-4-carboxylate + ADP + H+ + phosphate | cytoplasm | 4.1.1.21 | unknown gene and ERR1022391.contigs.RAST.CDS.3120 | -
phosphoribosylaminoimidazolesuccinocarboxamide synthase | 5-amino-1-(5-phospho-D-ribosyl)imidazole-4-carboxylate + L-aspartate + ATP => (S)-2-[5-Amino-1-(5-phospho-D-ribosyl)imidazole-4-carboxamido]succinate + ADP + H+ + phosphate | cytoplasm | 6.3.2.6 | ERR1022391.contigs.RAST.CDS.161 | -

Genes: ERR1022391.contigs.RAST.CDS.174, ERR1022391.contigs.RAST.CDS.1250, ERR1022391.contigs.RAST.CDS.3120, ERR1022391.contigs.RAST.CDS.3118, ERR1022391.contigs.RAST.CDS.162, ERR1022391.contigs.RAST.CDS.3117, ERR1022391.contigs.RAST.CDS.3119, ERR1022391.contigs.RAST.CDS.161, ERR1022391.contigs.RAST.CDS.1650